AGORA2 Escherichia coli TW00353: Propanoate metabolism
Organism: Escherichia coli TW00353
11 reactions and 13 genes.

reaction | equation | compartment | EC | gene rule | PMID
AACOAT: Acetoacetyl Coenzyme A:Acetate Coa-Transferase | Acetoacetate + ATP + CoA -> Acetoacetyl-CoA + AMP + Diphosphate | cytosol | 6.2.1.16 | unknown gene and BD92_RS13465 | -
MMM2r: Methylmalonyl-CoA mutase | Succinyl-CoA <-> (R)-methylmalonyl-CoA(5-) | cytosol | 5.4.99.2 | BD92_RS0125120 | -
OBTFL: 2-Oxobutanoate formate lyase | 2-Oxobutanoate + CoA -> Formate + Propanoyl-CoA | cytosol | 2.3.1.54 | (BD92_RS06810 or BD92_RS02480 or BD92_RS18450) or BD92_RS06810 | -
MCITS: 2-Methylcitrate Synthase | H2O + Oxaloacetate + Propanoyl-CoA -> 2-methylcitrate(3-) + CoA + H+ | cytosol | 2.3.3.5 | BD92_RS20805 | -
MCITD: 2-methylcitrate dehydratase | 2-methylcitrate(3-) -> (Z)-but-2-ene-1,2,3-tricarboxylate + H2O | cytosol | 4.2.1.79 | BD92_RS20800 | -
MICITD: 2-methylisocitrate dehydratase | (Z)-but-2-ene-1,2,3-tricarboxylate + H2O -> (2S,3R)-3-hydroxybutane-1,2,3-tricarboxylate | cytosol | 4.2.1.99 | - | -
MCITL2: methylisocitrate lyase | (2S,3R)-3-hydroxybutane-1,2,3-tricarboxylate <-> Pyruvate + Succinate | cytosol | 4.1.3.30 | BD92_RS20810 | -
PTA2: Phosphate acetyltransferase | phosphate + Propanoyl-CoA -> CoA + Propanoyl phosphate | cytosol | 2.3.1.8 | BD92_RS10805 | -
PPAKr: Propionate kinase | ADP + Propanoyl phosphate <-> ATP + Propionate | cytosol | 2.7.2.1 | (BD92_RS06805 or BD92_RS10810) or BD92_RS06805 | -
ACCOAL: Acetate Coenzyme A Ligase (ADP-Forming) | ATP + CoA + Propionate -> ADP + phosphate + Propanoyl-CoA | cytosol | 6.2.1.13 | BD92_RS01930 and BD92_RS20795 | -
ACS2: Acetyl Coenzyme A Synthase (Propionate) | ATP + CoA + Propionate -> AMP + Propanoyl-CoA + Diphosphate | cytosol | 6.2.1.17 | BD92_RS20795 | -

Genes: BD92_RS13465, BD92_RS01930, BD92_RS20795, BD92_RS20800, BD92_RS20810, BD92_RS20805, BD92_RS0125120, BD92_RS06810, BD92_RS02480, BD92_RS18450, BD92_RS06805, BD92_RS10810, BD92_RS10805